De Novo Triacylglycerol Biosynthesis TG(a-21:0/i-20:0/i-22:0) (SMP0103347, PW104387)

Organism: Mus musculus
Category: Metabolic

Steps
1. NADH + Dihydroxyacetone phosphate + Hydrogen Ion => NAD + Glycerol 3-phosphate; catalysed by Glycerol-3-phosphate dehydrogenase [NAD(+)], cytoplasmic (Gpd1)
2. Anteisoheneicosanoyl-CoA + Glycerol 3-phosphate => Coenzyme A + LPA(a-21:0/0:0); catalysed by Glycerol-3-phosphate acyltransferase 1, mitochondrial (Gpam)
3. Transport: LPA(a-21:0/0:0) [Mitochondrial Outer Membrane] => LPA(a-21:0/0:0) [Endoplasmic Reticulum Membrane]
4. LPA(a-21:0/0:0) + Isoeicosanoyl-CoA => Coenzyme A + PA(a-21:0/i-20:0); catalysed by 1-acyl-sn-glycerol-3-phosphate acyltransferase beta (Agpat2)
5. Water + PA(a-21:0/i-20:0) => DG(a-21:0/i-20:0/0:0) + Phosphate; catalysed by Phosphatidate phosphatase LPIN1 (Lpin1)
6. DG(a-21:0/i-20:0/0:0) + Isodocosanoyl-CoA => Coenzyme A + TG(a-21:0/i-20:0/i-22:0); catalysed by Diacylglycerol O-acyltransferase 1 (Dgat1)

Linked pathways
Glycolysis via Dihydroxyacetone phosphate

Proteins
Diacylglycerol O-acyltransferase 1 (Dgat1, Q9Z2A7); Glycerol-3-phosphate acyltransferase 1, mitochondrial (Gpam, Q61586); Phosphatidate phosphatase LPIN1 (Lpin1, Q91ZP3); 1-acyl-sn-glycerol-3-phosphate acyltransferase beta (Agpat2, Q8K3K7); Glycerol-3-phosphate dehydrogenase [NAD(+)], cytoplasmic (Gpd1, P13707)

Metabolites
Anteisoheneicosanoyl-CoA; Coenzyme A; DG(a-21:0/i-20:0/0:0); Dihydroxyacetone phosphate; Glycerol 3-phosphate; Hydrogen Ion; Isodocosanoyl-CoA; Isoeicosanoyl-CoA; LPA(a-21:0/0:0); NAD; NADH; PA(a-21:0/i-20:0); Phosphate; TG(a-21:0/i-20:0/i-22:0); Water

Summary
A triglyceride (TG, triacylglycerol, TAG, or triacylglyceride) is an ester derived from glycerol and three fatty acids. Triglycerides are the main constituents of body fat in humans and other animals, as well as vegetable fat. They are also present in the blood to enable the bidirectional transference of adipose fat and blood glucose from the liver, and are a major component of human skin oils (Wikipedia). De novo biosynthesis of triglycerides is also known as the phosphatidic acid pathway, and it is mainly associated with the liver and adipose tissue. All membrane-localized enzymes are coloured dark green in the image. First, dihydroxyacetone phosphate (or glycerone phosphate) from glycolysis is used by the cytosolic enzyme glycerol-3-phosphate dehydrogenase [NAD(+)] to synthesize sn-glycerol 3-phosphate. Second, the mitochondrial outer membrane enzyme glycerol-3-phosphate acyltransferase esterifies an acyl-group to the sn-1 position of sn-glycerol 3-phosphate to form 1-acyl-sn-glycerol 3-phosphate (lysophosphatidic acid or LPA). The next three steps are localized to the endoplasmic reticulum membrane. The enzyme 1-acyl-sn-glycerol-3-phosphate acyltransferase converts LPA into phosphatidic acid (1,2-diacyl-sn-glycerol 3-phosphate) by esterifying an acyl-group to the sn-2 position of the glycerol backbone. Next, magnesium-dependent phosphatidate phosphatase catalyzes the conversion of phosphatidic acid into diacylglycerol. Last, the enzyme diacylglycerol O-acyltransferase synthesizes triacylglycerol from diacylglycerol and a fatty acyl-CoA.